Path2Models BMID000000140438: D-Glutamine and D-glutamate metabolism
Organism: Paenibacillus polymyxa (strain SC2)
7 reactions and 29 genes.
The model assigns no subsystems; reactions are grouped by the KEGG pathway of their KEGG reaction, so a group may be only a fragment of its pathway. Arrows are two-way because the pipeline did not curate directions.

- H2O + L-glutamine zwitterion ⇌ NH4(+) + L-glutamate in the intracellular. L-Glutamine amidohydrolase (EC 1.4.1.13, 1.4.7.1, 3.5.1.2, 3.5.1.38, 4.3.3.6, 6.3.5.4, 6.3.5.5), encoded by PPSC2_c2793 or PPSC2_c1530 or PPSC2_c2977 or MetaCyc_GBY1_96_MONOMER or MetaCyc_GBY1_255_MONOMER or MetaCyc_GBY1_1271_MONOMER or MetaCyc_GBY1_1318_MONOMER or MetaCyc_GBY1_2886_MONOMER or MetaCyc_GBY1_3136_MONOMER or MetaCyc_GBY1_3349_MONOMER or MetaCyc_GBY1_3618_MONOMER or MetaCyc_GBY1_3619_MONOMER or MetaCyc_GBY1_4336_MONOMER. KEGG R00256.
- H2O + NADP(+) + L-glutamate ⇌ H(+) + NH4(+) + 2-oxoglutarate + NADPH in the intracellular. L-Glutamate:NADP+ oxidoreductase (deaminating) (EC 1.4.1.13, 1.4.1.2, 1.4.1.3, 1.4.1.4), encoded by PPSC2_c3896 or PPSC2_c2883 or MetaCyc_GBY1_3993_MONOMER or MetaCyc_GBY1_1271_MONOMER or MetaCyc_GBY1_3136_MONOMER. KEGG R00248.
- H2O + NAD(+) + L-glutamate ⇌ H(+) + NADH(2-) + NH4(+) + 2-oxoglutarate in the intracellular. L-glutamate:NAD+ oxidoreductase (deaminating) (EC 1.4.1.2, 1.4.1.3, 1.4.1.4), encoded by PPSC2_c3896 or PPSC2_c2883. KEGG R00243.
- NH4(+) + D-glutamate ⇌ D-glutamine + H2O in the intracellular. D-Glutamine amidohydrolase (EC 3.5.1.2, 3.5.1.35, 3.5.1.38), encoded by PPSC2_c2793. KEGG R01579.
- L-glutamate ⇌ D-glutamate in the intracellular. glutamate racemase (EC 5.1.1.3), encoded by PPSC2_c1868 or PPSC2_c2275 or PPSC2_c2662 or MetaCyc_GBY1_1954_MONOMER or MetaCyc_GBY1_2362_MONOMER or MetaCyc_GBY1_2755_MONOMER. KEGG R00260.
- H(+) + ADP + phosphate + UDP-N-acetylmuramoyl-L-alanyl-D-glutamate(4-) ⇌ UDP-N-acetylmuramoyl-L-alaninate(3-) + ATP + D-glutamate in the intracellular. UDP-N-acetylmuramoyl-L-alanine:D-glutamate ligase(ADP-forming) (EC 6.3.2.9), encoded by PPSC2_c3550 or MetaCyc_GBY1_3647_MONOMER or MetaCyc_GBY1_4501_MONOMER. KEGG R02783.
- H(+) + UDP-N-acetylmuramoyl-L-alaninate(3-) + ADP + phosphate ⇌ ATP + L-alanine zwitterion + UDP-N-acetyl-alpha-D-muramate in the intracellular. UDP-N-acetylmuramate:L-alanine ligase (ADP-forming) (EC 6.3.2.8), encoded by PPSC2_c4154 or PPSC2_p0030 or MetaCyc_GBY1_5640_MONOMER or MetaCyc_GBY1_4265_MONOMER. KEGG R03193.

Genes: PPSC2_c3896, PPSC2_c2883, MetaCyc_GBY1_3993_MONOMER, MetaCyc_GBY1_1271_MONOMER, MetaCyc_GBY1_3136_MONOMER, PPSC2_c2793, PPSC2_c1530, PPSC2_c2977, MetaCyc_GBY1_96_MONOMER, MetaCyc_GBY1_255_MONOMER, MetaCyc_GBY1_1318_MONOMER, MetaCyc_GBY1_2886_MONOMER, MetaCyc_GBY1_3349_MONOMER, MetaCyc_GBY1_3618_MONOMER, MetaCyc_GBY1_3619_MONOMER, MetaCyc_GBY1_4336_MONOMER, PPSC2_c4154, PPSC2_p0030, MetaCyc_GBY1_5640_MONOMER, MetaCyc_GBY1_4265_MONOMER, PPSC2_c3550, MetaCyc_GBY1_3647_MONOMER, MetaCyc_GBY1_4501_MONOMER, PPSC2_c1868, PPSC2_c2275, PPSC2_c2662, MetaCyc_GBY1_1954_MONOMER, MetaCyc_GBY1_2362_MONOMER, MetaCyc_GBY1_2755_MONOMER